Pyrimidine synthesis in Escherichia coli B799
Subsystem of AGORA2 Escherichia coli B799, a genome-scale metabolic model of Escherichia coli B799, version 2.01. It holds 23 reactions and 21 genes.

- 2 ATP + L-glutamine + H2O + Bicarbonate => 2 ADP + Carbamoyl phosphate + L-glutamate + 2 H+ + phosphate in the cytosol. Carbamoyl-Phosphate Synthase (Glutamine-Hydrolysing) (EC 6.3.5.5), encoded by 550682.3.4380_4.peg or 550682.3.4381_1.peg. Rhea 18636; KEGG R00575; MetaNetX MNXR96485.
- L-aspartate + Carbamoyl phosphate => N-Carbamoyl-L-aspartate + H+ + phosphate in the cytosol. aspartate carbamoyltransferase (EC 2.1.3.2), encoded by 550682.3.4205_5.peg. Rhea 20016; KEGG R01397; MetaNetX MNXR96080.
- (S)-dihydroorotate + H2O <=> N-Carbamoyl-L-aspartate + H+ in the cytosol. Dihydroorotase (EC 3.5.2.3), encoded by 550682.3.3684_6.peg. Rhea 24299; KEGG R01993; MetaNetX MNXR97428.
- ATP + L-glutamine + H2O + UTP => ADP + CTP + L-glutamate + 2 H+ + phosphate in the cytosol. CTP Synthase (Glutamine) (EC 6.3.4.2), encoded by 550682.3.1452_19.peg. Rhea 26429; KEGG R00573; MetaNetX MNXR96945.
- (S)-dihydroorotate + Ubiquinone-8 => Orotate + Ubiquinol-8 in the cytosol. dihydoorotic acid dehydrogenase (quinone8) (EC 1.3.5.2), encoded by 550682.3.3473_7.peg. MetaNetX MNXR68704.
- Orotate + 5-Phospho-alpha-D-ribose 1-diphosphate => Orotidine 5-phosphate + Diphosphate in the cytosol. Orotidine-5-phosphate pyrophosphate phosphoribosyltransferase (EC 2.4.2.10), encoded by 550682.3.2505_13.peg. MetaNetX MNXR69599.
- H+ + Orotidine 5-phosphate => CO2 + UMP in the cytosol. Orotidine-5-Phosphate Decarboxylase (EC 4.1.1.23), encoded by 550682.3.3964_14.peg. Rhea 11599; KEGG R00965; MetaNetX MNXR102190.
- (S)-dihydroorotate + Menaquinone 8 => Menaquinol 8 + Orotate in the cytosol. dihydroorotic acid (menaquinone-8) (EC 1.3.5.2), encoded by 550682.3.3473_7.peg. MetaNetX MNXR26702.
- ATP + Uridine => ADP + H+ + UMP in the cytosol. Uridine Kinase (ATP:Uridine) (EC 2.7.1.213, 2.7.1.48), encoded by ESTG_RS22195 or WP_001295424.1 or (WP_000808376.1 or ESTG_RS18060). KEGG R00964; MetaNetX MNXR105162.
- Cytidine + dCTP => CMP + dCDP + H+ in the cytosol. cytidine kinase (dCTP:Cytidine) (EC 2.7.1.48), encoded by ESTG_RS22195 or (WP_000808376.1 or ESTG_RS18060). MetaNetX MNXR73903.
- Cytidine + dUTP => CMP + dUDP + H+ in the cytosol. cytidine kinase (dUTP:Cytidine) (EC 2.7.1.48), encoded by ESTG_RS22195 or (WP_000808376.1 or ESTG_RS18060). MetaNetX MNXR73904.
- Cytidine + dATP => CMP + dADP + H+ in the cytosol. cytidine kinase (dATP:Cytidine) (EC 2.7.1.48), encoded by ESTG_RS22195 or (ESTG_RS18060 or WP_000808376.1). MetaNetX MNXR59265.
- Cytidine + dGTP => CMP + dGDP + H+ in the cytosol. cytidine kinase (dGTP:Cytidine) (EC 2.7.1.48), encoded by ESTG_RS22195 or (ESTG_RS18060 or WP_000808376.1). MetaNetX MNXR73843.
- Cytidine + dTTP => CMP + dTDP + H+ in the cytosol. cytidine kinase (dTTP:Cytidine) (EC 2.7.1.48), encoded by ESTG_RS22195 or (WP_000808376.1 or ESTG_RS18060). MetaNetX MNXR73844.
- GTP + Uridine => GDP + H+ + UMP in the cytosol. uridine kinase (GTP:Uridine) (EC 2.7.1.48), encoded by ESTG_RS22195 or WP_001295424.1 or (WP_000808376.1 or ESTG_RS18060). KEGG R00968; MetaNetX MNXR105163.
- ITP(3-) + Uridine => H+ + IDP(3-) + UMP in the cytosol. uridine kinase (ITP:Uridine) (EC 2.7.1.48), encoded by ESTG_RS22195 or WP_001295424.1 or (ESTG_RS18060 or WP_000808376.1). KEGG R00970; MetaNetX MNXR105164.
- Uridine + UTP => H+ + UDP + UMP in the cytosol. uridine kinase (UTP:Uridine) (EC 2.7.1.48), encoded by ESTG_RS22195 or (ESTG_RS18060 or WP_000808376.1). MetaNetX MNXR73712.
- dCTP + Uridine => dCDP + H+ + UMP in the cytosol. uridine kinase (dCTP:Uridine) (EC 2.7.1.48), encoded by ESTG_RS22195 or (WP_000808376.1 or ESTG_RS18060). MetaNetX MNXR73895.
- dUTP + Uridine => dUDP + H+ + UMP in the cytosol. uridine kinase (dUTP:Uridine) (EC 2.7.1.48), encoded by ESTG_RS22195 or (WP_000808376.1 or ESTG_RS18060). MetaNetX MNXR73896.
- dATP + Uridine => dADP + H+ + UMP in the cytosol. uridine kinase (dATP:Uridine) (EC 2.7.1.48), encoded by ESTG_RS22195 or (ESTG_RS18060 or WP_000808376.1). MetaNetX MNXR59266.
- dGTP + Uridine => dGDP + H+ + UMP in the cytosol. uridine kinase (dGTP:Uridine) (EC 2.7.1.48), encoded by ESTG_RS22195 or (ESTG_RS18060 or WP_000808376.1). MetaNetX MNXR73814.
- dTTP + Uridine => dTDP + H+ + UMP in the cytosol. uridine kinase (dTTP:Uridine) (EC 2.7.1.48), encoded by ESTG_RS22195 or (WP_000808376.1 or ESTG_RS18060). MetaNetX MNXR73845.
- alpha-D-Ribose 5-phosphate + uracil <=> H2O + Pseudouridine 5-phosphate in the cytosol. yUMP synthetase (EC 4.2.1.70), encoded by (ESTG_RS15650 and ESTG_RS21035) or (ESTG_RS07365 and ESTG_RS06525 and ESTG_RS21635 and ESTG_RS04380 and ESTG_RS19240 and (ESTG_RS07610 or WP_000846343.1)). MetaNetX MNXR70083.